One subsystem of AGORA2 Escherichia coli AA86, a genome-scale metabolic model of Escherichia coli AA86, version 2.01: 1139 reactions (part 5 of 6).

- 3-(n-Morpholino)Propanesulfonic Acid [extracellular space] <-> 3-(n-Morpholino)Propanesulfonic Acid [periplasm]. 3-(n-Morpholino)Propanesulfonic Acid diffusion extracellular to periplasm, no gene assigned.
- ATP [cytosol] + Water [cytosol] + 3-(n-Morpholino)Propanesulfonic Acid [periplasm] -> ADP [cytosol] + proton [cytosol] + 3-(n-Morpholino)Propanesulfonic Acid [cytosol] + hydrogenphosphate [cytosol]. MOPS transport via ABC system, periplasmatic, no gene assigned.
- Menaquinone 7 [cytosol] -> Menaquinone 7 [periplasm]. Menaquinone 7 secretion, periplasmatic, no gene assigned.
- Menaquinone 7 [extracellular space] <-> Menaquinone 7 [periplasm]. Menaquinone 7 diffusion extracellular to periplasm, no gene assigned.
- Morphine 3-Glucuronide [extracellular space] <-> Morphine 3-Glucuronide [periplasm]. Morphine 3-Glucuronide diffusion extracellular to periplasm, no gene assigned.
- proton [periplasm] + Morphine 3-Glucuronide [periplasm] -> proton [cytosol] + Morphine 3-Glucuronide [cytosol]. Glucuronate transport in via proton symport Morphine 3-Glucuronide, periplasmatic, no gene assigned.
- Morphine 6-Glucuronide [extracellular space] <-> Morphine 6-Glucuronide [periplasm]. Morphine 6-Glucuronide diffusion extracellular to periplasm, no gene assigned.
- proton [periplasm] + Morphine 6-Glucuronide [periplasm] -> proton [cytosol] + Morphine 6-Glucuronide [cytosol]. Glucuronate transport in via proton symport Morphine 6-Glucuronide, periplasmatic, no gene assigned.
- Morphine [cytosol] -> Morphine [periplasm]. beta-glucuronidase reaction product export Morphine, periplasmatic, no gene assigned.
- Morphine [extracellular space] <-> Morphine [periplasm]. Morphine diffusion extracellular to periplasm, no gene assigned.
- methanesulfonate [extracellular space] <-> methanesulfonate [periplasm]. methanesulfonate diffusion extracellular to periplasm, no gene assigned.
- ATP [cytosol] + Water [cytosol] + methanesulfonate [periplasm] -> ADP [cytosol] + proton [cytosol] + methanesulfonate [cytosol] + hydrogenphosphate [cytosol]. methanesulfonate transport via ABC system (periplasm), periplasmatic, no gene assigned.
- 5-Methyltetrahydrofolate [cytosol] -> 5-Methyltetrahydrofolate [periplasm]. Transport of Thf, Extracellular , periplasmatic, no gene assigned.
- Metronidazole Beta-D-Glucuronide [extracellular space] <-> Metronidazole Beta-D-Glucuronide [periplasm]. Metronidazole Beta-D-Glucuronide diffusion extracellular to periplasm, no gene assigned.
- proton [periplasm] + Metronidazole Beta-D-Glucuronide [periplasm] -> proton [cytosol] + Metronidazole Beta-D-Glucuronide [cytosol]. Glucuronate transport in via proton symport Metronidazole Beta-D-Glucuronide, periplasmatic, no gene assigned.
- Metronidazole [cytosol] -> Metronidazole [periplasm]. beta-glucuronidase reaction product export Metronidazole, periplasmatic, no gene assigned.
- Metronidazole [extracellular space] <-> Metronidazole [periplasm]. Metronidazole diffusion extracellular to periplasm, no gene assigned.
- Sodium [extracellular space] <-> Sodium [periplasm]. Sodium diffusion extracellular to periplasm, no gene assigned.
- proton [cytosol] + Nicotinate [cytosol] <-> proton [periplasm] + Nicotinate [periplasm]. Nicotinic acid transport by proton symport reversible, periplasmatic, no gene assigned.
- Nicotinate [extracellular space] <-> Nicotinate [periplasm]. Nicotinate diffusion extracellular to periplasm, no gene assigned.
- proton [periplasm] + Sodium [cytosol] <-> proton [cytosol] + Sodium [periplasm]. Sodium Proton Antiporter (H:Na Is 1:1), periplasmatic, no gene assigned.
- proton [cytosol] + Nicotinamide [cytosol] <-> proton [periplasm] + Nicotinamide [periplasm]. Nicotinamide transport by proton symport reversible, periplasmatic, no gene assigned.
- Nicotinamide [extracellular space] <-> Nicotinamide [periplasm]. Nicotinamide diffusion extracellular to periplasm, no gene assigned.
- Ammonium [periplasm] <-> Ammonium [cytosol]. Transport of Ammonium ion, periplasmatic, no gene assigned.
- Ammonium [extracellular space] <-> Ammonium [periplasm]. Ammonium diffusion extracellular to periplasm, no gene assigned.
- NMN [extracellular space] <-> NMN [periplasm]. NMN diffusion extracellular to periplasm, no gene assigned.
- NMN [periplasm] -> NMN [cytosol]. NMN permease, periplasmatic, no gene assigned.
- Nitrite [extracellular space] <-> Nitrite [periplasm]. Nitrite diffusion extracellular to periplasm, no gene assigned.
- proton [periplasm] + Nitrite [periplasm] -> proton [cytosol] + Nitrite [cytosol]. nitrite transport in via proton symport, irreversible, periplasmatic, no gene assigned.
- Nitrite [cytosol] + Nitrate [periplasm] -> Nitrite [periplasm] + Nitrate [cytosol]. nitrate transport in via nitrite antiport, periplasmatic, no gene assigned.
- Nitrate [extracellular space] <-> Nitrate [periplasm]. Nitrate diffusion extracellular to periplasm, no gene assigned.
- ATP [cytosol] + Water [cytosol] + Nitrate [periplasm] -> ADP [cytosol] + proton [cytosol] + Nitrate [cytosol] + hydrogenphosphate [cytosol]. nitrate transport via ABC system, periplasmatic (EC 3.6.3.26), no gene assigned.
- proton [periplasm] + Nitrate [periplasm] -> proton [cytosol] + Nitrate [cytosol]. nitrate transport in via proton symport, periplasmatic, no gene assigned.
- Nisoldipine (M5) Glucuronide [extracellular space] <-> Nisoldipine (M5) Glucuronide [periplasm]. Nisoldipine (M5) Glucuronide diffusion extracellular to periplasm, no gene assigned.
- proton [periplasm] + Nisoldipine (M5) Glucuronide [periplasm] -> proton [cytosol] + Nisoldipine (M5) Glucuronide [cytosol]. Glucuronate transport in via proton symport Nisoldipine (M5) Glucuronide, periplasmatic, no gene assigned.
- Nisoldipine (M5) [cytosol] -> Nisoldipine (M5) [periplasm]. beta-glucuronidase reaction product export Nisoldipine (M5), periplasmatic, no gene assigned.
- Nisoldipine (M5) [extracellular space] <-> Nisoldipine (M5) [periplasm]. Nisoldipine (M5) diffusion extracellular to periplasm, no gene assigned.
- Norverapamil Glucuronide [extracellular space] <-> Norverapamil Glucuronide [periplasm]. Norverapamil Glucuronide diffusion extracellular to periplasm, no gene assigned.
- proton [periplasm] + Norverapamil Glucuronide [periplasm] -> proton [cytosol] + Norverapamil Glucuronide [cytosol]. Glucuronate transport in via proton symport Norverapamil Glucuronide, periplasmatic, no gene assigned.
- Norverapamil [extracellular space] <-> Norverapamil [periplasm]. Norverapamil diffusion extracellular to periplasm, no gene assigned.
- N-Hydroxylated Phenacetin Glucuronide [extracellular space] <-> N-Hydroxylated Phenacetin Glucuronide [periplasm]. N-Hydroxylated Phenacetin Glucuronide diffusion extracellular to periplasm, no gene assigned.
- N-Hydroxylated Phenacetin Glucuronide [periplasm] + proton [periplasm] -> N-Hydroxylated Phenacetin Glucuronide [cytosol] + proton [cytosol]. Glucuronate transport in via proton symport N-Hydroxylated Phenacetin Glucuronide, periplasmatic, no gene assigned.
- N-Hydroxylated Phenacetin [cytosol] -> N-Hydroxylated Phenacetin [periplasm]. beta-glucuronidase reaction product export N-Hydroxylated Phenacetin, periplasmatic, no gene assigned.
- N-Hydroxylated Phenacetin [extracellular space] <-> N-Hydroxylated Phenacetin [periplasm]. N-Hydroxylated Phenacetin diffusion extracellular to periplasm, no gene assigned.
- O2 [periplasm] -> O2 [cytosol]. O2 transport in via diffusion, periplasmatic, no gene assigned.
- O2 [extracellular space] <-> O2 [periplasm]. O2 diffusion extracellular to periplasm, no gene assigned.
- octadecanoate (n-C18:0) [extracellular space] <-> octadecanoate (n-C18:0) [periplasm]. octadecanoate (n-C18:0) diffusion extracellular to periplasm, no gene assigned.
- proton [periplasm] + octadecanoate (n-C18:0) [periplasm] -> proton [cytosol] + octadecanoate (n-C18:0) [cytosol]. Octadecanoate transport via proton symport, periplasmatic, no gene assigned.
- O-Desmethylepigalantamine Glucuronide [extracellular space] <-> O-Desmethylepigalantamine Glucuronide [periplasm]. O-Desmethylepigalantamine Glucuronide diffusion extracellular to periplasm, no gene assigned.
- proton [periplasm] + O-Desmethylepigalantamine Glucuronide [periplasm] -> proton [cytosol] + O-Desmethylepigalantamine Glucuronide [cytosol]. Glucuronate transport in via proton symport O-Desmethylepigalantamine Glucuronide, periplasmatic, no gene assigned.
- O-Desmethylepigalantamine [cytosol] -> O-Desmethylepigalantamine [periplasm]. beta-glucuronidase reaction product export O-Desmethylepigalantamine, periplasmatic, no gene assigned.
- O-Desmethylepigalantamine [extracellular space] <-> O-Desmethylepigalantamine [periplasm]. O-Desmethylepigalantamine diffusion extracellular to periplasm, no gene assigned.
- O-Desmethylgalantamine Glucuronide [extracellular space] <-> O-Desmethylgalantamine Glucuronide [periplasm]. O-Desmethylgalantamine Glucuronide diffusion extracellular to periplasm, no gene assigned.
- proton [periplasm] + O-Desmethylgalantamine Glucuronide [periplasm] -> proton [cytosol] + O-Desmethylgalantamine Glucuronide [cytosol]. Glucuronate transport in via proton symport O-Desmethylgalantamine Glucuronide, periplasmatic, no gene assigned.
- O-Desmethylgalantamine [cytosol] -> O-Desmethylgalantamine [periplasm]. beta-glucuronidase reaction product export O-Desmethylgalantamine, periplasmatic, no gene assigned.
- O-Desmethylgalantamine [extracellular space] <-> O-Desmethylgalantamine [periplasm]. O-Desmethylgalantamine diffusion extracellular to periplasm, no gene assigned.
- Etravarine Monohydroxylated Glucuronide (M7) [extracellular space] <-> Etravarine Monohydroxylated Glucuronide (M7) [periplasm]. Etravarine Monohydroxylated Glucuronide (M7) diffusion extracellular to periplasm, no gene assigned.
- proton [periplasm] + Etravarine Monohydroxylated Glucuronide (M7) [periplasm] -> proton [cytosol] + Etravarine Monohydroxylated Glucuronide (M7) [cytosol]. Glucuronate transport in via proton symport Etravarine Monohydroxylated Glucuronide (M7), periplasmatic, no gene assigned.
- Etravarine Monohydroxylated (M1, M2, M3) [cytosol] -> Etravarine Monohydroxylated (M1, M2, M3) [periplasm]. beta-glucuronidase reaction product export Etravarine Monohydroxylated (M1  M2  M3), periplasmatic, no gene assigned.
- Etravarine Monohydroxylated (M1, M2, M3) [extracellular space] <-> Etravarine Monohydroxylated (M1, M2, M3) [periplasm]. Etravarine Monohydroxylated (M1, M2, M3) diffusion extracellular to periplasm, no gene assigned.
- Phenobarbital O-Glucuronide [extracellular space] <-> Phenobarbital O-Glucuronide [periplasm]. Phenobarbital O-Glucuronide diffusion extracellular to periplasm, no gene assigned.
- proton [periplasm] + Phenobarbital O-Glucuronide [periplasm] -> proton [cytosol] + Phenobarbital O-Glucuronide [cytosol]. Glucuronate transport in via proton symport Phenobarbital O-Glucuronide, periplasmatic, no gene assigned.
- P-Hydroxyphenobarbital [cytosol] -> P-Hydroxyphenobarbital [periplasm]. beta-glucuronidase reaction product export P-Hydroxyphenobarbital, periplasmatic, no gene assigned.
- P-Hydroxyphenobarbital [extracellular space] <-> P-Hydroxyphenobarbital [periplasm]. P-Hydroxyphenobarbital diffusion extracellular to periplasm, no gene assigned.
- oxalate(2-) [cytosol] -> oxalate(2-) [periplasm]. Oxalate secretion by diffusion, periplasmatic, no gene assigned.
- oxalate(2-) [extracellular space] <-> oxalate(2-) [periplasm]. oxalate(2-) diffusion extracellular to periplasm, no gene assigned.
- phenylacetate [extracellular space] <-> phenylacetate [periplasm]. phenylacetate diffusion extracellular to periplasm, no gene assigned.
- proton [periplasm] + phenylacetate [periplasm] <-> proton [cytosol] + phenylacetate [cytosol]. phenylacetate transport in via proton symporter, periplasmatic, no gene assigned.
- Lead [extracellular space] <-> Lead [periplasm]. Lead diffusion extracellular to periplasm, no gene assigned.
- ATP [cytosol] + Water [cytosol] + Lead [cytosol] -> ADP [cytosol] + proton [cytosol] + Lead [periplasm] + hydrogenphosphate [cytosol]. Lead (Pb+2) ABC transporter, periplasmatic, no gene assigned.
- p-Cresol [extracellular space] <-> p-Cresol [periplasm]. p-Cresol diffusion extracellular to periplasm, no gene assigned.
- proton [periplasm] + p-Cresol [periplasm] <-> proton [cytosol] + p-Cresol [cytosol]. p-cresol transport via proton symport, periplasmatic, no gene assigned.
- Protoheme [extracellular space] <-> Protoheme [periplasm]. Protoheme diffusion extracellular to periplasm, no gene assigned.
- ATP [cytosol] + Water [cytosol] + Protoheme [periplasm] -> ADP [cytosol] + proton [cytosol] + Protoheme [cytosol] + hydrogenphosphate [cytosol]. Heme transport via ABC system, periplasmatic, no gene assigned.
- L-phenylalanine [extracellular space] <-> L-phenylalanine [periplasm]. L-phenylalanine diffusion extracellular to periplasm, no gene assigned.
- proton [periplasm] + L-phenylalanine [periplasm] -> proton [cytosol] + L-phenylalanine [cytosol]. L-phenylalanine transport via proton symport, periplasmatic, no gene assigned.
- L-phenylalanine [periplasm] <-> L-phenylalanine [cytosol]. Transport of L-Phenylalanine  via Diffusion, periplasmatic, no gene assigned.
- 3-(3-Hydroxyphenyl)Propionate Glucuronide [extracellular space] <-> 3-(3-Hydroxyphenyl)Propionate Glucuronide [periplasm]. 3-(3-Hydroxyphenyl)Propionate Glucuronide diffusion extracellular to periplasm, no gene assigned.
- proton [periplasm] + 3-(3-Hydroxyphenyl)Propionate Glucuronide [periplasm] -> proton [cytosol] + 3-(3-Hydroxyphenyl)Propionate Glucuronide [cytosol]. Glucuronate transport in via proton symport 3-(3-Hydroxyphenyl)Propionate Glucuronide, periplasmatic, no gene assigned.
- p-hydroxyphenylpropionic acid [cytosol] -> p-hydroxyphenylpropionic acid [periplasm]. beta-glucuronidase reaction product export 3-(3-hydroxyphenyl)propionate, periplasmatic, no gene assigned.
- p-hydroxyphenylpropionic acid [extracellular space] <-> p-hydroxyphenylpropionic acid [periplasm]. p-hydroxyphenylpropionic acid diffusion extracellular to periplasm, no gene assigned.
- Phenacetin Glucuronide [extracellular space] <-> Phenacetin Glucuronide [periplasm]. Phenacetin Glucuronide diffusion extracellular to periplasm, no gene assigned.
- proton [periplasm] + Phenacetin Glucuronide [periplasm] -> proton [cytosol] + Phenacetin Glucuronide [cytosol]. Glucuronate transport in via proton symport Phenacetin Glucuronide, periplasmatic, no gene assigned.
- Pimelate [extracellular space] <-> Pimelate [periplasm]. Pimelate diffusion extracellular to periplasm, no gene assigned.
- Pimelate [periplasm] <-> Pimelate [cytosol]. pimelate transport via diffusion, reversible, periplasmatic, no gene assigned.
- ATP [cytosol] + Water [cytosol] + hydrogenphosphate [periplasm] -> ADP [cytosol] + proton [cytosol] + 2 hydrogenphosphate [cytosol]. phosphate transport via ABC system, periplasmatic, no gene assigned.
- proton [periplasm] + hydrogenphosphate [periplasm] -> proton [cytosol] + hydrogenphosphate [cytosol]. PIt6b irreversible, periplasmatic, no gene assigned.
- 3 Sodium [periplasm] + hydrogenphosphate [periplasm] -> 3 Sodium [cytosol] + hydrogenphosphate [cytosol]. PIt7ir, periplasmatic, no gene assigned.
- hydrogenphosphate [extracellular space] <-> hydrogenphosphate [periplasm]. hydrogenphosphate diffusion extracellular to periplasm, no gene assigned.
- (R)-Pantothenate [extracellular space] <-> (R)-Pantothenate [periplasm]. (R)-Pantothenate diffusion extracellular to periplasm, no gene assigned.
- Sodium [periplasm] + (R)-Pantothenate [periplasm] -> Sodium [cytosol] + (R)-Pantothenate [cytosol]. Pantothenate sodium symporter, periplasmatic, no gene assigned.
- proton [cytosol] + Propionate [cytosol] <-> proton [periplasm] + Propionate [periplasm]. Propionate transport via proton symport reversible, periplasmatic, no gene assigned.
- Propionate [extracellular space] <-> Propionate [periplasm]. propionate diffusion extracellular to periplasm, no gene assigned.
- Diphosphate [cytosol] -> Diphosphate [periplasm]. Diphosphate exporter, periplasmatic, no gene assigned.
- Diphosphate [extracellular space] <-> Diphosphate [periplasm]. Diphosphate diffusion extracellular to periplasm, no gene assigned.
- Phenylpropanoate [extracellular space] <-> Phenylpropanoate [periplasm]. Phenylpropanoate diffusion extracellular to periplasm, no gene assigned.
- proton [periplasm] + Phenylpropanoate [periplasm] <-> proton [cytosol] + Phenylpropanoate [cytosol]. 3-phenylpropionate transport via proton symport, reversible, periplasmatic, no gene assigned.
- Probenecid Acyl Beta-D-Glucuronide [extracellular space] <-> Probenecid Acyl Beta-D-Glucuronide [periplasm]. Probenecid Acyl Beta-D-Glucuronide diffusion extracellular to periplasm, no gene assigned.
- proton [periplasm] + Probenecid Acyl Beta-D-Glucuronide [periplasm] -> proton [cytosol] + Probenecid Acyl Beta-D-Glucuronide [cytosol]. Glucuronate transport in via proton symport Probenecid Acyl Beta-D-Glucuronide, periplasmatic, no gene assigned.
- Probenecid [cytosol] -> Probenecid [periplasm]. beta-glucuronidase reaction product export Probenecid, periplasmatic, no gene assigned.
- Probenecid [extracellular space] <-> Probenecid [periplasm]. Probenecid diffusion extracellular to periplasm, no gene assigned.
- Prontosil Glucuronide [extracellular space] <-> Prontosil Glucuronide [periplasm]. Prontosil Glucuronide diffusion extracellular to periplasm, no gene assigned.
- proton [periplasm] + Prontosil Glucuronide [periplasm] -> proton [cytosol] + Prontosil Glucuronide [cytosol]. Glucuronate transport in via proton symport Prontosil Glucuronide, periplasmatic, no gene assigned.
- Prontosil [cytosol] -> Prontosil [periplasm]. beta-glucuronidase reaction product export Prontosil, periplasmatic, no gene assigned.
- Prontosil [extracellular space] <-> Prontosil [periplasm]. Prontosil diffusion extracellular to periplasm, no gene assigned.
- Propranolol Glucuronide [extracellular space] <-> Propranolol Glucuronide [periplasm]. Propranolol Glucuronide diffusion extracellular to periplasm, no gene assigned.
- proton [periplasm] + Propranolol Glucuronide [periplasm] -> proton [cytosol] + Propranolol Glucuronide [cytosol]. Glucuronate transport in via proton symport Propranolol Glucuronide, periplasmatic, no gene assigned.
- Propranolol [cytosol] -> Propranolol [periplasm]. beta-glucuronidase reaction product export Propranolol, periplasmatic, no gene assigned.
- Propranolol [extracellular space] <-> Propranolol [periplasm]. Propranolol diffusion extracellular to periplasm, no gene assigned.
- L-proline [extracellular space] <-> L-proline [periplasm]. L-proline diffusion extracellular to periplasm, no gene assigned.
- L-proline [periplasm] <-> L-proline [cytosol]. Transport of Proline via Pat4, periplasmatic, no gene assigned.
- ATP [cytosol] + Water [cytosol] + L-proline [periplasm] -> ADP [cytosol] + proton [cytosol] + hydrogenphosphate [cytosol] + L-proline [cytosol]. L-proline transport via ABC system, periplasmatic, no gene assigned.
- proton [periplasm] + L-proline [periplasm] -> proton [cytosol] + L-proline [cytosol]. L proline transport in via proton symport, periplasmatic, no gene assigned.
- Sodium [periplasm] + L-proline [periplasm] -> Sodium [cytosol] + L-proline [cytosol]. Na+/Proline-L Symporter, periplasmatic, no gene assigned.
- Paroxetine Mii Glucuronide [extracellular space] <-> Paroxetine Mii Glucuronide [periplasm]. Paroxetine Mii Glucuronide diffusion extracellular to periplasm, no gene assigned.
- proton [periplasm] + Paroxetine Mii Glucuronide [periplasm] -> proton [cytosol] + Paroxetine Mii Glucuronide [cytosol]. Glucuronate transport in via proton symport Paroxetine Mii Glucuronide, periplasmatic, no gene assigned.
- Paroxetine Mii [cytosol] -> Paroxetine Mii [periplasm]. beta-glucuronidase reaction product export Paroxetine Mii, periplasmatic, no gene assigned.
- Paroxetine Mii [extracellular space] <-> Paroxetine Mii [periplasm]. Paroxetine Mii diffusion extracellular to periplasm, no gene assigned.
- Paroxetine Mi Glucuronide [extracellular space] <-> Paroxetine Mi Glucuronide [periplasm]. Paroxetine Mi Glucuronide diffusion extracellular to periplasm, no gene assigned.
- proton [periplasm] + Paroxetine Mi Glucuronide [periplasm] -> proton [cytosol] + Paroxetine Mi Glucuronide [cytosol]. Glucuronate transport in via proton symport Paroxetine Mi Glucuronide, periplasmatic, no gene assigned.
- Paroxetine Mi [cytosol] -> Paroxetine Mi [periplasm]. beta-glucuronidase reaction product export Paroxetine Mi, periplasmatic, no gene assigned.
- Paroxetine Mi [extracellular space] <-> Paroxetine Mi [periplasm]. Paroxetine Mi diffusion extracellular to periplasm, no gene assigned.
- pitavastatin-glucuronide [extracellular space] <-> pitavastatin-glucuronide [periplasm]. pitavastatin-glucuronide diffusion extracellular to periplasm, no gene assigned.
- proton [periplasm] + pitavastatin-glucuronide [periplasm] -> proton [cytosol] + pitavastatin-glucuronide [cytosol]. Glucuronate transport in via proton symport pitavastatin-glucuronide, periplasmatic, no gene assigned.
- pitavastatin [cytosol] -> pitavastatin [periplasm]. beta-glucuronidase reaction product export pitavastatin, periplasmatic, no gene assigned.
- pitavastatin [extracellular space] <-> pitavastatin [periplasm]. pitavastatin diffusion extracellular to periplasm, no gene assigned.
- pravastatin glucuronide [extracellular space] <-> pravastatin glucuronide [periplasm]. pravastatin glucuronide diffusion extracellular to periplasm, no gene assigned.
- proton [periplasm] + pravastatin glucuronide [periplasm] -> proton [cytosol] + pravastatin glucuronide [cytosol]. Glucuronate transport in via proton symport pravastatin glucuronide, periplasmatic, no gene assigned.
- pravastatin [cytosol] -> pravastatin [periplasm]. beta-glucuronidase reaction product export pravastatin, periplasmatic, no gene assigned.
- pravastatin [extracellular space] <-> pravastatin [periplasm]. pravastatin diffusion extracellular to periplasm, no gene assigned.
- Pyridoxamine [extracellular space] <-> Pyridoxamine [periplasm]. Pyridoxamine diffusion extracellular to periplasm, no gene assigned.
- ATP [cytosol] + Water [cytosol] + Pyridoxamine [periplasm] -> ADP [cytosol] + proton [cytosol] + hydrogenphosphate [cytosol] + Pyridoxamine [cytosol]. Pyridoxamine transport via ECF transporter, periplasmatic, no gene assigned.
- Pyridoxine [extracellular space] <-> Pyridoxine [periplasm]. Pyridoxine diffusion extracellular to periplasm, no gene assigned.
- ATP [cytosol] + Water [cytosol] + Pyridoxine [periplasm] -> ADP [cytosol] + proton [cytosol] + hydrogenphosphate [cytosol] + Pyridoxine [cytosol]. Pyridoxine transport via ECF transporter, periplasmatic, no gene assigned.
- Pyridoxal [extracellular space] <-> Pyridoxal [periplasm]. Pyridoxal diffusion extracellular to periplasm, no gene assigned.
- ATP [cytosol] + Water [cytosol] + Pyridoxal [periplasm] -> ADP [cytosol] + proton [cytosol] + hydrogenphosphate [cytosol] + Pyridoxal [cytosol]. Pyridoxal transport via ECF transporter, periplasmatic, no gene assigned.
- Lactam N-Glucuronide Of R406 [extracellular space] <-> Lactam N-Glucuronide Of R406 [periplasm]. Lactam N-Glucuronide Of R406 diffusion extracellular to periplasm, no gene assigned.
- proton [periplasm] + Lactam N-Glucuronide Of R406 [periplasm] -> proton [cytosol] + Lactam N-Glucuronide Of R406 [cytosol]. Glucuronate transport in via proton symport Lactam N-Glucuronide Of R406, periplasmatic, no gene assigned.
- R406 [cytosol] -> R406 [periplasm]. beta-glucuronidase reaction product export R406, periplasmatic, no gene assigned.
- R406 [extracellular space] <-> R406 [periplasm]. R406 diffusion extracellular to periplasm, no gene assigned.
- Glucuronide R529 [extracellular space] <-> Glucuronide R529 [periplasm]. Glucuronide R529 diffusion extracellular to periplasm, no gene assigned.
- proton [periplasm] + Glucuronide R529 [periplasm] -> proton [cytosol] + Glucuronide R529 [cytosol]. Glucuronate transport in via proton symport Glucuronide R529, periplasmatic, no gene assigned.
- R529 [cytosol] -> R529 [periplasm]. beta-glucuronidase reaction product export R529, periplasmatic, no gene assigned.
- R529 [extracellular space] <-> R529 [periplasm]. R529 diffusion extracellular to periplasm, no gene assigned.
- R788 (Fostamatinib) [extracellular space] <-> R788 (Fostamatinib) [periplasm]. R788 (Fostamatinib) diffusion extracellular to periplasm, no gene assigned.
- regorafenib-N-ß-glucuronide [extracellular space] <-> regorafenib-N-ß-glucuronide [periplasm]. regorafenib-N-?î?Ö-glucuronide diffusion extracellular to periplasm, no gene assigned.
- proton [periplasm] + regorafenib-N-ß-glucuronide [periplasm] -> proton [cytosol] + regorafenib-N-ß-glucuronide [cytosol]. Glucuronate transport in via proton symport regorafenib-glucuronide, periplasmatic, no gene assigned.
- Regorafenib [cytosol] -> Regorafenib [periplasm]. beta-glucuronidase reaction product export regorafenib, periplasmatic, no gene assigned.
- Regorafenib [extracellular space] <-> Regorafenib [periplasm]. Regorafenib diffusion extracellular to periplasm, no gene assigned.
- Repaglinide Acyl-Beta-D-Glucuronide [extracellular space] <-> Repaglinide Acyl-Beta-D-Glucuronide [periplasm]. Repaglinide Acyl-Beta-D-Glucuronide diffusion extracellular to periplasm, no gene assigned.
- proton [periplasm] + Repaglinide Acyl-Beta-D-Glucuronide [periplasm] -> proton [cytosol] + Repaglinide Acyl-Beta-D-Glucuronide [cytosol]. Glucuronate transport in via proton symport Repaglinide Acyl-Beta-D-Glucuronide, periplasmatic, no gene assigned.
- Repaglinide [cytosol] -> Repaglinide [periplasm]. beta-glucuronidase reaction product export Repaglinide, periplasmatic, no gene assigned.
- Repaglinide [extracellular space] <-> Repaglinide [periplasm]. Repaglinide diffusion extracellular to periplasm, no gene assigned.
- Riboflavin [extracellular space] <-> Riboflavin [periplasm]. Riboflavin diffusion extracellular to periplasm, no gene assigned.
- proton [periplasm] + Riboflavin [periplasm] <-> proton [cytosol] + Riboflavin [cytosol]. riboflavin transport in via proton symport reversible, periplasmatic, no gene assigned.
- D-ribose [extracellular space] <-> D-ribose [periplasm]. D-ribose diffusion extracellular to periplasm, no gene assigned.
- ATP [cytosol] + Water [cytosol] + D-ribose [periplasm] -> ADP [cytosol] + proton [cytosol] + hydrogenphosphate [cytosol] + D-ribose [cytosol]. D-ribose transport via ABC system, periplasmatic (EC 3.6.3.17), no gene assigned.
- ATP [cytosol] + Water [cytosol] + D-ribose [cytosol] -> ADP [cytosol] + proton [cytosol] + hydrogenphosphate [cytosol] + D-ribose [periplasm]. D-ribose transport out via ABC system, periplasmatic, no gene assigned.
- L-Rhamnose [extracellular space] <-> L-Rhamnose [periplasm]. L-Rhamnose diffusion extracellular to periplasm, no gene assigned.
- proton [periplasm] + L-Rhamnose [periplasm] <-> proton [cytosol] + L-Rhamnose [cytosol]. L-rhamnose transport via proton symport, periplasmatic, no gene assigned.
- SKF 104557 Carbamyl Glucuronide [extracellular space] <-> SKF 104557 Carbamyl Glucuronide [periplasm]. SKF 104557 Carbamyl Glucuronide diffusion extracellular to periplasm, no gene assigned.
- proton [periplasm] + SKF 104557 Carbamyl Glucuronide [periplasm] -> proton [cytosol] + SKF 104557 Carbamyl Glucuronide [cytosol]. Glucuronate transport in via proton symport SKF 104557 Carbamyl Glucuronide, periplasmatic, no gene assigned.
- SKF 104557 (N-Despropyl Ropinirole) [cytosol] -> SKF 104557 (N-Despropyl Ropinirole) [periplasm]. beta-glucuronidase reaction product export SKF 104557  (N-Despropyl Ropinirole), periplasmatic, no gene assigned.
- SKF 104557 (N-Despropyl Ropinirole) [extracellular space] <-> SKF 104557 (N-Despropyl Ropinirole) [periplasm]. SKF 104557  (N-Despropyl Ropinirole) diffusion extracellular to periplasm, no gene assigned.
- SKF 96990 Glucuronide [extracellular space] <-> SKF 96990 Glucuronide [periplasm]. SKF 96990 Glucuronide diffusion extracellular to periplasm, no gene assigned.
- proton [periplasm] + SKF 96990 Glucuronide [periplasm] -> proton [cytosol] + SKF 96990 Glucuronide [cytosol]. Glucuronate transport in via proton symport SKF 96990 Glucuronide, periplasmatic, no gene assigned.
- SKF 96990 [cytosol] -> SKF 96990 [periplasm]. beta-glucuronidase reaction product export SKF 96990, periplasmatic, no gene assigned.
- SKF 96990 [extracellular space] <-> SKF 96990 [periplasm]. SKF 96990 diffusion extracellular to periplasm, no gene assigned.
- SKF 89124 Glucuronide [extracellular space] <-> SKF 89124 Glucuronide [periplasm]. SKF 89124 Glucuronide diffusion extracellular to periplasm, no gene assigned.
- proton [periplasm] + SKF 89124 Glucuronide [periplasm] -> proton [cytosol] + SKF 89124 Glucuronide [cytosol]. Glucuronate transport in via proton symport SKF 89124 Glucuronide, periplasmatic, no gene assigned.
- Hydroxy Ropinirole [cytosol] -> Hydroxy Ropinirole [periplasm]. beta-glucuronidase reaction product export Hydroxy Ropinirole, periplasmatic, no gene assigned.
- Hydroxy Ropinirole [extracellular space] <-> Hydroxy Ropinirole [periplasm]. Hydroxy Ropinirole diffusion extracellular to periplasm, no gene assigned.
- rosuvastatin-glucuronide [extracellular space] <-> rosuvastatin-glucuronide [periplasm]. rosuvastatin-glucuronide diffusion extracellular to periplasm, no gene assigned.
- proton [periplasm] + rosuvastatin-glucuronide [periplasm] -> proton [cytosol] + rosuvastatin-glucuronide [cytosol]. Glucuronate transport in via proton symport rosuvastatin-glucuronide, periplasmatic, no gene assigned.
- rosuvastatin [cytosol] -> rosuvastatin [periplasm]. beta-glucuronidase reaction product export rosuvastatin, periplasmatic, no gene assigned.
- rosuvastatin [extracellular space] <-> rosuvastatin [periplasm]. rosuvastatin diffusion extracellular to periplasm, no gene assigned.
- R-6-Hydroxywarfarin Glucuronate [extracellular space] <-> R-6-Hydroxywarfarin Glucuronate [periplasm]. R-6-Hydroxywarfarin Glucuronate diffusion extracellular to periplasm, no gene assigned.
- R-6-Hydroxywarfarin Glucuronate [periplasm] + proton [periplasm] -> R-6-Hydroxywarfarin Glucuronate [cytosol] + proton [cytosol]. Glucuronate transport in via proton symport R-6-Hydroxywarfarin Glucuronate, periplasmatic, no gene assigned.
- R-6-Hydroxywarfarin [cytosol] -> R-6-Hydroxywarfarin [periplasm]. beta-glucuronidase reaction product export R-6-Hydroxywarfarin, periplasmatic, no gene assigned.
- R-6-Hydroxywarfarin [extracellular space] <-> R-6-Hydroxywarfarin [periplasm]. R-6-Hydroxywarfarin diffusion extracellular to periplasm, no gene assigned.
- R-7-Hydroxy Warfarin Glucuronate [extracellular space] <-> R-7-Hydroxy Warfarin Glucuronate [periplasm]. R-7-Hydroxy Warfarin Glucuronate diffusion extracellular to periplasm, no gene assigned.
- R-7-Hydroxy Warfarin Glucuronate [periplasm] + proton [periplasm] -> R-7-Hydroxy Warfarin Glucuronate [cytosol] + proton [cytosol]. Glucuronate transport in via proton symport R-7-Hydroxy Warfarin Glucuronate, periplasmatic, no gene assigned.
- R-7-Hydroxywarfarin [cytosol] -> R-7-Hydroxywarfarin [periplasm]. beta-glucuronidase reaction product export R-7-Hydroxywarfarin, periplasmatic, no gene assigned.
- R-7-Hydroxywarfarin [extracellular space] <-> R-7-Hydroxywarfarin [periplasm]. R-7-Hydroxywarfarin diffusion extracellular to periplasm, no gene assigned.
- R-8-Hydroxywarfarin Glucuronate [extracellular space] <-> R-8-Hydroxywarfarin Glucuronate [periplasm]. R-8-Hydroxywarfarin Glucuronate diffusion extracellular to periplasm, no gene assigned.
- R-8-Hydroxywarfarin Glucuronate [periplasm] + proton [periplasm] -> R-8-Hydroxywarfarin Glucuronate [cytosol] + proton [cytosol]. Glucuronate transport in via proton symport R-8-Hydroxywarfarin Glucuronate, periplasmatic, no gene assigned.
- R-8-Hydroxywarfarin [cytosol] -> R-8-Hydroxywarfarin [periplasm]. beta-glucuronidase reaction product export R-8-Hydroxywarfarin, periplasmatic, no gene assigned.
- R-8-Hydroxywarfarin [extracellular space] <-> R-8-Hydroxywarfarin [periplasm]. R-8-Hydroxywarfarin diffusion extracellular to periplasm, no gene assigned.
- Salicin [extracellular space] <-> Salicin [periplasm]. Salicin diffusion extracellular to periplasm, no gene assigned.
- Phosphoenolpyruvate [cytosol] + Salicin [periplasm] -> Pyruvate [cytosol] + Salicin 6-phosphate [cytosol]. salicin transport via PEP:Pyr PTS, periplasmatic, no gene assigned.
- D-glucitol [extracellular space] <-> D-glucitol [periplasm]. D-glucitol diffusion extracellular to periplasm, no gene assigned.
- Phosphoenolpyruvate [cytosol] + D-glucitol [periplasm] -> Pyruvate [cytosol] + D-Sorbitol 6-phosphate [cytosol]. D sorbitol transport via PEPPyr PTS, periplasmatic, no gene assigned.
- Sb-611855 (Intermediate Of M3) [cytosol] -> Sb-611855 (Intermediate Of M3) [periplasm]. beta-glucuronidase reaction product export Sb-611855 (Intermediate Of M3), periplasmatic, no gene assigned.
- Sb-611855 (Intermediate Of M3) [extracellular space] <-> Sb-611855 (Intermediate Of M3) [periplasm]. Sb-611855 (Intermediate Of M3) diffusion extracellular to periplasm, no gene assigned.
- Sb_Y (Intermediate Of M4) [cytosol] -> Sb_Y (Intermediate Of M4) [periplasm]. beta-glucuronidase reaction product export Sb_Y (Intermediate Of M4), periplasmatic, no gene assigned.
- Sb_Y (Intermediate Of M4) [extracellular space] <-> Sb_Y (Intermediate Of M4) [periplasm]. Sb_Y (Intermediate Of M4) diffusion extracellular to periplasm, no gene assigned.
- SCH 488128 [extracellular space] <-> SCH 488128 [periplasm]. SCH 488128 diffusion extracellular to periplasm, no gene assigned.
- proton [periplasm] + SCH 488128 [periplasm] -> proton [cytosol] + SCH 488128 [cytosol]. Glucuronate transport in via proton symport SCH 488128, periplasmatic, no gene assigned.
- SCH 57871 Glucuronide [extracellular space] <-> SCH 57871 Glucuronide [periplasm]. SCH 57871 Glucuronide diffusion extracellular to periplasm, no gene assigned.
- proton [periplasm] + SCH 57871 Glucuronide [periplasm] -> proton [cytosol] + SCH 57871 Glucuronide [cytosol]. Glucuronate transport in via proton symport SCH 57871 Glucuronide, periplasmatic, no gene assigned.

Subsystem: Transport, periplasmatic